A KEGG organism pathway
Organism: Streptomyces sp. JH002 (Prokaryotes > Bacteria > Actinomycetota > Streptomyces)
Projected from a reference pathway through KEGG orthologs, so not all of it need apply to this organism.

Reactions
* UDP-N-acetyl-alpha-D-glucosamine => UDP-N-acetyl-3-(1-carboxyvinyl)-D-glucosamine. Phosphoenolpyruvate + UDP-N-acetyl-alpha-D-glucosamine <=> UDP-N-acetyl-3-(1-carboxyvinyl)-D-glucosamine + Orthophosphate (R00660, EC 2.5.1.7). Catalysed by UDP-N-acetylglucosamine 1-carboxyvinyltransferase: H7827_04760, murA (H7827_08575).
* UDP-N-acetyl-3-(1-carboxyvinyl)-D-glucosamine => UDP-N-acetylmuramate. UDP-N-acetylmuramate + NAD+ <=> UDP-N-acetyl-3-(1-carboxyvinyl)-D-glucosamine + NADH + H+ (R03191, EC 1.3.1.98). Catalysed by UDP-N-acetylmuramate dehydrogenase: H7827_17785.
* UDP-N-acetylmuramate => UDP-N-acetylmuramoyl-L-alanine. ATP + UDP-N-acetylmuramate + L-Alanine <=> ADP + Orthophosphate + UDP-N-acetylmuramoyl-L-alanine (R03193, EC 6.3.2.8). Catalysed by UDP-N-acetylmuramate--alanine ligase: murC (H7827_04625).
* UDP-N-acetylmuramoyl-L-alanine => UDP-N-acetylmuramoyl-L-alanyl-D-glutamate. ATP + UDP-N-acetylmuramoyl-L-alanine + D-Glutamate <=> ADP + Orthophosphate + UDP-N-acetylmuramoyl-L-alanyl-D-glutamate (R02783, EC 6.3.2.9). Catalysed by UDP-N-acetylmuramoylalanine--D-glutamate ligase: murD (H7827_23555).
* UDP-N-acetylmuramoyl-L-alanyl-gamma-D-glutamyl-L-lysine + D-Alanyl-D-alanine => UDPMurNAc(oyl-L-Ala-D-gamma-Glu-L-Lys-D-Ala-D-Ala). ATP + UDP-N-acetylmuramoyl-L-alanyl-gamma-D-glutamyl-L-lysine + D-Alanyl-D-alanine <=> ADP + Orthophosphate + UDPMurNAc(oyl-L-Ala-D-gamma-Glu-L-Lys-D-Ala-D-Ala) (R04573, EC 6.3.2.10). Catalysed by UDP-N-acetylmuramoyl-tripeptide--D-alanyl-D-alanine ligase: murF (H7827_23545).
* UDPMurNAc(oyl-L-Ala-D-gamma-Glu-L-Lys-D-Ala-D-Ala) + di-trans,poly-cis-Undecaprenyl phosphate => MurAc(oyl-L-Ala-D-gamma-Glu-L-Lys-D-Ala-D-Ala)-diphospho-undecaprenol. UDPMurNAc(oyl-L-Ala-D-gamma-Glu-L-Lys-D-Ala-D-Ala) + di-trans,poly-cis-Undecaprenyl phosphate <=> UMP + MurAc(oyl-L-Ala-D-gamma-Glu-L-Lys-D-Ala-D-Ala)-diphospho-undecaprenol (R05629, EC 2.7.8.13). Catalysed by phospho-N-acetylmuramoyl-pentapeptide-transferase: mraY (H7827_23550).
* MurAc(oyl-L-Ala-D-gamma-Glu-L-Lys-D-Ala-D-Ala)-diphospho-undecaprenol => Undecaprenyl-diphospho-N-acetylmuramoyl-(N-acetylglucosamine)-L-alanyl-gamma-D-glutamyl-L-lysyl-D-alanyl-D-alanine. MurAc(oyl-L-Ala-D-gamma-Glu-L-Lys-D-Ala-D-Ala)-diphospho-undecaprenol + UDP-N-acetyl-alpha-D-glucosamine <=> Undecaprenyl-diphospho-N-acetylmuramoyl-(N-acetylglucosamine)-L-alanyl-gamma-D-glutamyl-L-lysyl-D-alanyl-D-alanine + UDP (R05662, EC 2.4.1.227). Catalysed by UDP-N-acetylglucosamine--N-acetylmuramyl-(pentapeptide) pyrophosphoryl-undecaprenol N-acetylglucosamine transferase: murG (H7827_23565).
* Undecaprenyl-diphospho-N-acetylmuramoyl-(N-acetylglucosamine)-L-alanyl-gamma-D-glutamyl-L-lysyl-D-alanyl-D-alanine => Undecaprenyl-diphospho-N-acetylmuramoyl-(N-acetylglucosamine)-L-alanyl-D-isoglutaminyl-L-lysyl-D-alanyl-D-alanine. ATP + Undecaprenyl-diphospho-N-acetylmuramoyl-(N-acetylglucosamine)-L-alanyl-gamma-D-glutamyl-L-lysyl-D-alanyl-D-alanine + Ammonia <=> ADP + Orthophosphate + Undecaprenyl-diphospho-N-acetylmuramoyl-(N-acetylglucosamine)-L-alanyl-D-isoglutaminyl-L-lysyl-D-alanyl-D-alanine (R05030, EC 6.3.5.13). Catalysed by lipid II isoglutaminyl synthase (glutamine-hydrolysing): H7827_01705; lipid II isoglutaminyl synthase (glutamine-hydrolysing): H7827_01710.
* UDP-N-acetylmuramoyl-L-alanyl-D-glutamate => UDP-N-acetylmuramoyl-L-alanyl-gamma-D-glutamyl-meso-2,6-diaminopimelate. ATP + UDP-N-acetylmuramoyl-L-alanyl-D-glutamate + meso-2,6-Diaminoheptanedioate <=> ADP + Orthophosphate + UDP-N-acetylmuramoyl-L-alanyl-gamma-D-glutamyl-meso-2,6-diaminopimelate (R02788, EC 6.3.2.13). Catalysed by UDP-N-acetylmuramoyl-L-alanyl-D-glutamate--2,6-diaminopimelate ligase: H7827_23540.
* UDP-N-acetylmuramoyl-L-alanyl-gamma-D-glutamyl-meso-2,6-diaminopimelate + D-Alanyl-D-alanine => UDP-N-acetylmuramoyl-L-alanyl-D-glutamyl-6-carboxy-L-lysyl-D-alanyl-D-alanine. ATP + UDP-N-acetylmuramoyl-L-alanyl-gamma-D-glutamyl-meso-2,6-diaminopimelate + D-Alanyl-D-alanine <=> ADP + Orthophosphate + UDP-N-acetylmuramoyl-L-alanyl-D-glutamyl-6-carboxy-L-lysyl-D-alanyl-D-alanine (R04617, EC 6.3.2.10). Catalysed by UDP-N-acetylmuramoyl-tripeptide--D-alanyl-D-alanine ligase: murF.
* UDP-N-acetylmuramoyl-L-alanyl-D-glutamyl-6-carboxy-L-lysyl-D-alanyl-D-alanine + di-trans,poly-cis-Undecaprenyl phosphate => Undecaprenyl-diphospho-N-acetylmuramoyl-L-alanyl-D-glutamyl-meso-2,6-diaminopimeloyl-D-alanyl-D-alanine. UDP-N-acetylmuramoyl-L-alanyl-D-glutamyl-6-carboxy-L-lysyl-D-alanyl-D-alanine + di-trans,poly-cis-Undecaprenyl phosphate <=> UMP + Undecaprenyl-diphospho-N-acetylmuramoyl-L-alanyl-D-glutamyl-meso-2,6-diaminopimeloyl-D-alanyl-D-alanine (R05630, EC 2.7.8.13). Catalysed by phospho-N-acetylmuramoyl-pentapeptide-transferase: mraY.
* Undecaprenyl-diphospho-N-acetylmuramoyl-L-alanyl-D-glutamyl-meso-2,6-diaminopimeloyl-D-alanyl-D-alanine => Undecaprenyl-diphospho-N-acetylmuramoyl-(N-acetylglucosamine)-L-alanyl-D-glutamyl-meso-2,6-diaminopimeloyl-D-alanyl-D-alanine. Undecaprenyl-diphospho-N-acetylmuramoyl-L-alanyl-D-glutamyl-meso-2,6-diaminopimeloyl-D-alanyl-D-alanine + UDP-N-acetyl-alpha-D-glucosamine <=> Undecaprenyl-diphospho-N-acetylmuramoyl-(N-acetylglucosamine)-L-alanyl-D-glutamyl-meso-2,6-diaminopimeloyl-D-alanyl-D-alanine + UDP (R05032, EC 2.4.1.227). Catalysed by UDP-N-acetylglucosamine--N-acetylmuramyl-(pentapeptide) pyrophosphoryl-undecaprenol N-acetylglucosamine transferase: murG.
* UDP-N-acetyl-3-(1-carboxyvinyl)-D-glucosamine => UDP-N-acetylmuramate. UDP-N-acetylmuramate + NADP+ <=> UDP-N-acetyl-3-(1-carboxyvinyl)-D-glucosamine + NADPH + H+ (R03192, EC 1.3.1.98). Catalysed by UDP-N-acetylmuramate dehydrogenase: H7827_17785.
* D-Alanine <=> D-Alanyl-D-alanine. ATP + 2 D-Alanine <=> ADP + Orthophosphate + D-Alanyl-D-alanine (R01150, EC 6.3.2.4). Catalysed by D-alanine-D-alanine ligase: H7827_06115.
* trans,trans-Farnesyl diphosphate => di-trans,poly-cis-Undecaprenyl diphosphate. trans,trans-Farnesyl diphosphate + 8 Isopentenyl diphosphate <=> di-trans,poly-cis-Undecaprenyl diphosphate + 8 Diphosphate (R06447, EC 2.5.1.31). Catalysed by undecaprenyl diphosphate synthase: uppS (H7827_15665), H7827_21205, uppS (H7827_25850).
* di-trans,poly-cis-Undecaprenyl diphosphate => di-trans,poly-cis-Undecaprenyl phosphate. di-trans,poly-cis-Undecaprenyl diphosphate + H2O <=> di-trans,poly-cis-Undecaprenyl phosphate + Orthophosphate (R05627, EC 3.6.1.27). Catalysed by undecaprenyl-diphosphatase: H7827_12720.

Other genes on the map
* H7827_14585: FtsW/RodA/SpoVE family cell cycle protein [K03588; EC 2.4.99.28]
* ftsW (H7827_23560): (GenBank) putative lipid II flippase FtsW [K03588; EC 2.4.99.28]
* rodA (H7827_08415): (GenBank) rod shape-determining protein RodA [K05837; EC 2.4.99.28]
* rodA (H7827_20830): (GenBank) rod shape-determining protein RodA [K05837; EC 2.4.99.28]
* mrdA (H7827_20825): (GenBank) penicillin-binding protein 2 [K05515; EC 3.4.16.4]
* H7827_23535: penicillin-binding protein 2 [K03587; EC 3.4.16.4]
* H7827_14590: penicillin-binding protein 2 [K05364]
* H7827_10945: serine hydrolase [K07258; EC 3.4.16.4]
* H7827_11455: D-alanyl-D-alanine carboxypeptidase [K07258; EC 3.4.16.4]
* dacB (H7827_16745): (GenBank) D-alanyl-D-alanine carboxypeptidase/D-alanyl-D-alanine-endopeptidase [K07259; EC 3.4.16.4, 3.4.21.-]
* H7827_21720: M15 family metallopeptidase [K07260; EC 3.4.17.14]

Name of this pathway: Peptidoglycan biosynthesis - Streptomyces sp. JH002
KEGG pathway strj00550
Class: Metabolism > Glycan biosynthesis and metabolism

Peptidoglycan is a macromolecule made of long aminosugar strands cross-linked by short peptides. It forms the cell wall in bacteria surrounding the cytoplasmic membrane. The glycan strands are typically comprised of repeating N-acetylglucosamine (GlcNAc) and N-acetylmuramic acid (MurNAc) disaccharides. Each MurNAc is linked to a peptide of three to five amino acid residues. Disaccharide subunits are first assembled on the cytoplasmic side of the bacterial membrane on a polyisoprenoid anchor (lipid I and II). Polymerization of disaccharide subunits by transglycosylases and cross-linking of glycan strands by transpeptidases occur on the other side of the membrane. Bacterial cell wall biosynthesis inhibitors form a major class of antibiotics.
